One subsystem of AGORA 1.03 Helicobacter winghamensis ATCC BAA-430, a genome-scale metabolic model of Helicobacter winghamensis ATCC BAA-430: 7 reactions and 11 genes.

- L-alanine <-> D-alanine in the cytosol. Alanine Racemase (EC 5.1.1.1), encoded by 556267.4.peg.441.
- 2 D-alanine + ATP -> ADP + D-Alanyl-D-alanine + H+ + phosphate in the cytosol. D-alanine--D-alanine ligase (EC 6.3.2.4), encoded by 556267.4.peg.442.
- L-aspartate(1-) + ATP + L-citrulline <-> AMP + N(omega)-(L-Arginino)succinate + H+ + Diphosphate in the cytosol. argininosuccinate synthase, reversible, encoded by 556267.4.peg.102.
- N(omega)-(L-Arginino)succinate <-> L-argininium(1+) + Fumarate in the cytosol. Argininosuccinate Lyase (EC 4.3.2.1), encoded by 556267.4.peg.630 or 556267.4.peg.692.
- L-aspartate(1-) + ATP + L-glutamine + H2O -> AMP + L-asparagine + L-glutamate(1-) + H+ + Diphosphate in the cytosol. Asparagine Synthase (Glutamine-Hydrolysing) (EC 6.3.5.4), encoded by 556267.4.peg.364 or 556267.4.peg.96.
- 2-Oxoglutarate + L-aspartate(1-) <-> L-glutamate(1-) + Oxaloacetate in the cytosol. Aspartate Transaminase (EC 2.6.1.1), encoded by 556267.4.peg.1150 or 556267.4.peg.292.
- L-aspartate(1-) -> Fumarate + Ammonium in the cytosol. L-aspartase (EC 4.3.1.1), encoded by 556267.4.peg.247 or 556267.4.peg.722.

Genes: 556267.4.peg.442, 556267.4.peg.441, 556267.4.peg.630, 556267.4.peg.692, 556267.4.peg.102, 556267.4.peg.364, 556267.4.peg.96, 556267.4.peg.247, 556267.4.peg.722, 556267.4.peg.1150, 556267.4.peg.292

Subsystem: Alanine and aspartate metabolism